Citrate cycle (TCA cycle) in Fibrobacter sp. UBA1765
Subsystem of 1946528.0 (lanl/friendlyNets), a genome-scale metabolic model of Fibrobacter sp. UBA1765. It holds 7 reactions and 5 genes.
The model file names no subsystems; reactions are grouped by the subsystem or pathway that their identifiers have in BiGG, VMH, KEGG or MetaCyc, so a group may be only a fragment of its pathway.

- L-Malate + NAD ⇌ NADH + Oxaloacetate + H+ in the cytosol. (S)-malate:NAD+ oxidoreductase (EC 1.1.1.299, 1.1.1.37), encoded by MCR5027951.1.
- H2O + Acetyl-CoA + Oxaloacetate → CoA + H+ + Citrate in the cytosol. acetyl-CoA:oxaloacetate C-acetyltransferase (thioester-hydrolysing) (EC 2.3.3.1, 2.3.3.16, 2.3.3.3), encoded by MCR5028669.1.
- Citrate ⇌ H2O + cis-Aconitate in the cytosol. citrate hydro-lyase (cis-aconitate-forming) (EC 4.2.1.3, 4.2.1.4), encoded by MCR5029705.1.
- Isocitrate ⇌ cis-Aconitate + H2O in the cytosol. isocitrate hydro-lyase (cis-aconitate-forming) (EC 4.2.1.3), encoded by MCR5029705.1.
- L-Malate ⇌ H2O + Fumarate in the cytosol. (S)-malate hydro-lyase (fumarate-forming) (EC 4.2.1.2), encoded by MCR5027776.1.
- Isocitrate + NADP ⇌ NADPH + H+ + Oxalosuccinate in the cytosol. Isocitrate:NADP+ oxidoreductase (decarboxylating) (EC 1.1.1.42), encoded by MCR5029100.1.
- Oxalosuccinate + H+ → CO2 + 2-Oxoglutarate in the cytosol. oxalosuccinate carboxy-lyase (2-oxoglutarate-forming) (EC 1.1.1.42, 4.1.1.-), encoded by MCR5029100.1.